Cardiolipin Biosynthesis CL(8:0/14:0/18:2(9Z,11Z)/19:0) (SMP0674322)

Organism: Rattus norvegicus
Category: Metabolite Pathway / Metabolic
Propagated by homology from SMP0230246

Description
Cardiolipin (CL) is an important component of the inner mitochondrial membrane where it constitutes about 20% of the total lipid composition. It is essential for the optimal function of numerous enzymes that are involved in mitochondrial energy metabolism (Wikipedia). Cardiolipin biosynthesis occurs mainly in the mitochondria, but there also exists an alternative synthesis route for CDP-diacylglycerol that takes place in the endoplasmic reticulum. This second route may supplement this pathway. All membrane-localized enzymes are coloured dark green in the image. First, dihydroxyacetone phosphate (or glycerone phosphate) from glycolysis is used by the cytosolic enzyme glycerol-3-phosphate dehydrogenase [NAD(+)] to synthesize sn-glycerol 3-phosphate. Second, the mitochondrial outer membrane enzyme glycerol-3-phosphate acyltransferase esterifies an acyl-group to the sn-1 position of sn-glycerol 3-phosphate to form 1-acyl-sn-glycerol 3-phosphate (lysophosphatidic acid or LPA). Third, the enzyme 1-acyl-sn-glycerol-3-phosphate acyltransferase converts LPA into phosphatidic acid (PA or 1,2-diacyl-sn-glycerol 3-phosphate) by esterifying an acyl-group to the sn-2 position of the glycerol backbone. PA is then transferred to the inner mitochondrial membrane to continue cardiolipin synthesis. Fourth, magnesium-dependent phosphatidate cytidylyltransferase catalyzes the conversion of PA into CDP-diacylglycerol. Fifth, CDP-diacylglycerol--glycerol-3-phosphate 3-phosphatidyltransferase synthesizes phosphatidylglycerophosphate (PGP). Sixth, phosphatidylglycerophosphatase and protein-tyrosine phosphatase dephosphorylates PGP to form phosphatidylglycerol (PG). Last, cardiolipin synthase catalyzes the synthesis of cardiolipin by transferring a phosphatidyl group from a second CDP-diacylglycerol to PG. It requires a divalent metal cation cofactor.

References
PMID 15057822, PMID 22673903, PMID 15489334, PMID 15632090